pyrimidine conversions in Borreliella burgdorferi B31
Subsystem of Borrelia_burgdorferi_B31_SEED_model (yw595/SEED), a genome-scale metabolic model of Borreliella burgdorferi B31. It holds 20 reactions and 8 genes.
The model file names no subsystems; reactions are grouped by the subsystem or pathway that their identifiers have in BiGG, VMH, KEGG or MetaCyc, so a group may be only a fragment of its pathway.

1. ATP:cytidine 5'-phosphotransferase (rxn00365), EC 2.7.1.48
   ATP + Cytidine ⇌ ADP + CMP  (cytosol)
   Genes: peg.399

2. ATP:dTMP phosphotransferase (rxn01513), EC 2.7.4.9
   ATP + dTMP ⇌ ADP + dTDP  (cytosol)
   Genes: peg.1177

3. ATP:nucleoside-diphosphate phosphatransferase (rxn01512), EC 2.7.4.6
   ATP + dTDP ⇌ ADP + TTP  (cytosol)
   Genes: peg.847

4. ATP:CMP phosphotransferase (rxn00364), EC 2.7.4.14, 2.7.4.25
   ATP + CMP ⇌ ADP + CDP  (cytosol)
   Genes: (peg.1203) or (peg.512)

5. ATP:nucleoside-diphosphate phosphatransferase (rxn00409), EC 2.7.4.6
   ATP + CDP ⇌ ADP + CTP  (cytosol)
   Genes: peg.847

6. UTP:ammonia ligase(ADP-forming) (rxn00410), EC 6.3.4.2
   ATP + NH3 + UTP ⇌ ADP + Phosphate + CTP + 2 H+  (cytosol)
   Genes: peg.959

7. GTP:cytidine 5'-phosphotransferase (rxn00369), EC 2.7.1.48
   GTP + Cytidine ⇌ GDP + CMP  (cytosol)
   Genes: peg.399

8. Deoxycytidine aminohydrolase (rxn01800), EC 3.5.4.5
   H2O + H+ + Deoxycytidine → NH3 + Deoxyuridine  (cytosol)
   Genes: peg.1002

9. ATP:nucleoside-diphosphate phosphatransferase (rxn00117), EC 2.7.4.6
   ATP + UDP ⇌ ADP + UTP  (cytosol)
   Genes: peg.847

10. UTP:ammonia ligase(ADP-forming) (rxn00412), EC 6.3.4.2
   H2O + ATP + L-Glutamine + UTP → ADP + Phosphate + L-Glutamate + CTP + 2 H+  (cytosol)
   Genes: peg.959

11. UTP:cytidine 5'-phosphotransferase (rxn00368), EC 2.7.1.48
   UTP + Cytidine ⇌ UDP + CMP  (cytosol)
   Genes: peg.399

12. TRDR (rxn05289), EC 1.8.1.9
   NADPH + H+ + trdox ⇌ NADP + trdrd  (cytosol)
   Genes: peg.899

13. Cytidine aminohydrolase (rxn01368), EC 3.5.4.5
   H2O + H+ + Cytidine → NH3 + Uridine  (cytosol)
   Genes: peg.1002

14. GTP:uridine 5'-phosphotransferase (rxn00713), EC 2.7.1.48
   GTP + Uridine ⇌ GDP + UMP  (cytosol)
   Genes: peg.399

15. ATP:uridine 5'-phosphotransferase (rxn00709), EC 2.7.1.48
   ATP + Uridine ⇌ ADP + UMP  (cytosol)
   Genes: peg.399

16. ITP:uridine 5'-phosphotransferase (rxn00715), EC 2.7.1.48
   ITP + Uridine ⇌ IDP + UMP  (cytosol)
   Genes: peg.399

17. ATP:nucleoside-diphosphate phosphatransferase (rxn00515), EC 2.7.4.6
   ATP + IDP ⇌ ADP + ITP  (cytosol)
   Genes: peg.847

18. ATP:CMP phosphotransferase (rxn01219), EC 2.7.4.14, 2.7.4.25
   ATP + dCMP ⇌ ADP + dCDP  (cytosol)
   Genes: (peg.1203) or (peg.512)

19. ATP:nucleoside-diphosphate phosphatransferase (rxn01673), EC 2.7.4.6
   ATP + dCDP ⇌ ADP + dCTP  (cytosol)
   Genes: peg.847

20. ATP:nucleoside-diphosphate phosphatransferase (rxn01678), EC 2.7.4.6
   ATP + dUDP ⇌ ADP + dUTP  (cytosol)
   Genes: peg.847

Genes: peg.399, peg.1177, peg.1203, peg.512, peg.847, peg.959, peg.1002, peg.899